Path2Models BMID000000141083: Ascorbate and aldarate metabolism
Organism: Veillonella parvula (strain ATCC 10790 / DSM 2008 / JCM 12972 / Te3)
2 reactions and 4 genes.
The model assigns no subsystems; reactions are grouped by the KEGG pathway of their KEGG reaction, so a group may be only a fragment of its pathway. Arrows are two-way because the pipeline did not curate directions.

reaction | equation | compartment | EC | gene rule | PMID
MNXR24865_i: UDP-glucose:NAD+ 6-oxidoreductase | H2O + UDP-D-glucose(2-) + 2 NAD(+) <-> 3 H(+) + 2 NADH(2-) + UDP-alpha-D-glucuronate(3-) | intracellular | 1.1.1.22 | Vpar_0683 | -
MNXR60472_i: R07671 | ascorbate + Protein N(pi)-phospho-L-histidine <-> Protein histidine + L-ascorbate-6-phosphate | intracellular | 2.7.1.69 | Vpar_1346 or Vpar_1347 or Vpar_1348 | -

Genes: Vpar_0683, Vpar_1346, Vpar_1347, Vpar_1348